# Thiamine metabolism - Aeromonas hydrophila AL06-06
KEGG pathway ahh00730
Organism: Aeromonas hydrophila AL06-06 (Prokaryotes > Bacteria > other Gammaproteobacteria > Aeromonas)
Projected from a reference pathway through KEGG orthologs, so not all of it need apply to this organism.
Only part of this genome's gene assignments is listed here.
Class: Metabolism > Metabolism of cofactors and vitamins

Thiamine biosynthesis, prokaryotes, AIR (+ DXP/tyrosine) => TMP/TPP (module M00127, complete in this genome):
1. Sulfur-carrier protein => Adenylyl-[sulfur-carrier protein]. Sulfur-carrier protein + ATP <=> Adenylyl-[sulfur-carrier protein] + Diphosphate (R07459, EC 2.7.7.73). Catalysed by sulfur carrier protein ThiS adenylyltransferase: RY45_02520.
2. Adenylyl-[sulfur-carrier protein] => Thiocarboxy-[sulfur-carrier protein]. [Enzyme]-S-sulfanylcysteine + Adenylyl-[sulfur-carrier protein] + Reduced acceptor <=> AMP + Thiocarboxy-[sulfur-carrier protein] + [Enzyme]-cysteine + Acceptor (R07461, EC 2.8.1.4). Catalysed by tRNA uracil 4-sulfurtransferase: RY45_09265.
3. New starting compound: L-Tyrosine => Iminoglycine. L-Tyrosine + S-Adenosyl-L-methionine + Reduced acceptor <=> Iminoglycine + 4-Cresol + 5'-Deoxyadenosine + L-Methionine + Acceptor (R10246, EC 4.1.99.19). Catalysed by 2-iminoacetate synthase: thiH (RY45_02535).
4. 1-Deoxy-D-xylulose 5-phosphate + Iminoglycine + Thiocarboxy-[sulfur-carrier protein] => 2-[(2R,5Z)-2-Carboxy-4-methylthiazol-5(2H)-ylidene]ethyl phosphate. 1-Deoxy-D-xylulose 5-phosphate + Iminoglycine + Thiocarboxy-[sulfur-carrier protein] <=> 2-[(2R,5Z)-2-Carboxy-4-methylthiazol-5(2H)-ylidene]ethyl phosphate + Sulfur-carrier protein + 2 H2O (R10247, EC 2.8.1.10). Catalysed by thiazole synthase: RY45_02530.
5. 2-[(2R,5Z)-2-Carboxy-4-methylthiazol-5(2H)-ylidene]ethyl phosphate => 2-(2-Carboxy-4-methylthiazol-5-yl)ethyl phosphate. Reaction R09977.
6. New starting compound: Aminoimidazole ribotide => 4-Amino-2-methyl-5-(phosphooxymethyl)pyrimidine. Aminoimidazole ribotide + S-Adenosyl-L-methionine <=> 4-Amino-2-methyl-5-(phosphooxymethyl)pyrimidine + 5'-Deoxyadenosine + L-Methionine + Formate + CO (R03472, EC 4.1.99.17). Catalysed by phosphomethylpyrimidine synthase: RY45_02510.
7. 4-Amino-2-methyl-5-(phosphooxymethyl)pyrimidine => 4-Amino-5-hydroxymethyl-2-methylpyrimidine diphosphate. ATP + 4-Amino-2-methyl-5-(phosphooxymethyl)pyrimidine <=> ADP + 4-Amino-5-hydroxymethyl-2-methylpyrimidine diphosphate (R04509, EC 2.7.4.7). Catalysed by hydroxymethylpyrimidine kinase / phosphomethylpyrimidine kinase / thiamine-phosphate diphosphorylase: RY45_02515.
8. 4-Amino-5-hydroxymethyl-2-methylpyrimidine diphosphate + 2-(2-Carboxy-4-methylthiazol-5-yl)ethyl phosphate => Thiamin monophosphate. 4-Amino-5-hydroxymethyl-2-methylpyrimidine diphosphate + 2-(2-Carboxy-4-methylthiazol-5-yl)ethyl phosphate <=> Thiamin monophosphate + Diphosphate + CO2 (R10712, EC 2.5.1.3). Catalysed by hydroxymethylpyrimidine kinase / phosphomethylpyrimidine kinase / thiamine-phosphate diphosphorylase: RY45_02515.
9. Thiamin monophosphate => Thiamin diphosphate. ATP + Thiamin monophosphate <=> ADP + Thiamin diphosphate (R00617, EC 2.7.4.16). Catalysed by thiamine-monophosphate kinase: RY45_17155.

Thiamine salvage pathway, HMP/HET => TMP (module M00899, partly present):
1. 5-(2-Hydroxyethyl)-4-methylthiazole => 4-Methyl-5-(2-phosphooxyethyl)thiazole. Reaction R04448.
2. New starting compound: 4-Amino-5-hydroxymethyl-2-methylpyrimidine => 4-Amino-2-methyl-5-(phosphooxymethyl)pyrimidine. ATP + 4-Amino-5-hydroxymethyl-2-methylpyrimidine <=> ADP + 4-Amino-2-methyl-5-(phosphooxymethyl)pyrimidine (R03471, EC 2.7.1.49). Catalysed by hydroxymethylpyrimidine kinase / phosphomethylpyrimidine kinase / thiamine-phosphate diphosphorylase: RY45_02515.
3. 4-Amino-2-methyl-5-(phosphooxymethyl)pyrimidine => 4-Amino-5-hydroxymethyl-2-methylpyrimidine diphosphate. Reaction R04509 (RY45_02515), as in step 7 of module M00127.
4. 4-Amino-5-hydroxymethyl-2-methylpyrimidine diphosphate + 4-Methyl-5-(2-phosphooxyethyl)thiazole => Thiamin monophosphate. 4-Amino-5-hydroxymethyl-2-methylpyrimidine diphosphate + 4-Methyl-5-(2-phosphooxyethyl)thiazole <=> Diphosphate + Thiamin monophosphate (R03223, EC 2.5.1.3). Catalysed by hydroxymethylpyrimidine kinase / phosphomethylpyrimidine kinase / thiamine-phosphate diphosphorylase: RY45_02515.

Further reactions:
  Thiamin monophosphate => Thiamine. Thiamin monophosphate + H2O <=> Thiamine + Orthophosphate (R02135, EC 3.1.3.1, 3.1.3.100). Catalysed by alkaline phosphatase: RY45_08735, RY45_08740; ribosome biogenesis GTPase / thiamine phosphate phosphatase: RY45_17800.
  Thiamin diphosphate => Thiamin monophosphate. Thiamin diphosphate + H2O <=> Thiamin monophosphate + Orthophosphate (R00615, EC 3.6.1.-). Catalysed by ribosome biogenesis GTPase / thiamine phosphate phosphatase: RY45_17800.
  Thiamin diphosphate => Thiamin triphosphate. Thiamin diphosphate + ADP <=> Thiamin triphosphate + AMP (R11319, EC 2.7.4.3). Catalysed by adenylate kinase: RY45_12930.
  Thiamine => Thiamin monophosphate. ATP + Thiamine <=> ADP + Thiamin monophosphate (R02134, EC 2.7.1.89). Catalysed by thiamine kinase: RY45_13470.
  D-Glyceraldehyde 3-phosphate + Pyruvate => 1-Deoxy-D-xylulose 5-phosphate. Pyruvate + D-Glyceraldehyde 3-phosphate <=> 1-Deoxy-D-xylulose 5-phosphate + CO2 (R05636, EC 2.2.1.7). Catalysed by 1-deoxy-D-xylulose-5-phosphate synthase: RY45_17125.
  [Enzyme]-cysteine + L-Cysteine => [Enzyme]-S-sulfanylcysteine. [Enzyme]-cysteine + L-Cysteine <=> [Enzyme]-S-sulfanylcysteine + L-Alanine (R07460, EC 2.8.1.7). Catalysed by cysteine desulfurase: RY45_09530.

Modules complete in this genome:
  Thiamine biosynthesis, prokaryotes, AIR (+ DXP/tyrosine) => TMP/TPP (M00127)
